Pathway: 2-Oxocarboxylic acid metabolism - Chlamydia trachomatis A2497
KEGG pathway cty01210
Organism: Chlamydia trachomatis A2497 (Prokaryotes > Bacteria > Chlamydiota > Chlamydia)
Genes are placed on KEGG's reference pathway by orthology. The organism may not use every step.
Class: Pathway map

Reactions
L-Aspartate => 4-Phospho-L-aspartate. ATP + L-Aspartate <=> ADP + 4-Phospho-L-aspartate (R00480, EC 2.7.2.4). Catalysed by aspartate kinase: lysC (CTR_3601).
4-Phospho-L-aspartate => L-Aspartate 4-semialdehyde. L-Aspartate 4-semialdehyde + Orthophosphate + NADP+ <=> 4-Phospho-L-aspartate + NADPH + H+ (R02291, EC 1.2.1.11). Catalysed by aspartate-semialdehyde dehydrogenase: asd (CTR_3611).
Links 2-Oxoglutarate + L-Phenylalanine and L-Glutamate + Phenylpyruvate. L-Phenylalanine + 2-Oxoglutarate <=> Phenylpyruvate + L-Glutamate (R00694, EC 2.6.1.1). Catalysed by aspartate aminotransferase: aspC (CTR_6411).
Links 2-Oxoglutarate + L-Tyrosine and L-Glutamate + 3-(4-Hydroxyphenyl)pyruvate. L-Tyrosine + 2-Oxoglutarate <=> 3-(4-Hydroxyphenyl)pyruvate + L-Glutamate (R00734, EC 2.6.1.1). Catalysed by aspartate aminotransferase: aspC.
2-Oxoglutarate => Succinyl-CoA. 2-Oxoglutarate + CoA + NAD+ <=> Succinyl-CoA + CO2 + NADH + H+ (R08549, EC 1.2.1.105). Catalysed by 2-oxoglutarate dehydrogenase E1 component: sucA (CTR_0531); dihydrolipoyl dehydrogenase: lpdA (CTR_5601); 2-oxoglutarate dehydrogenase E2 component (dihydrolipoamide succinyltransferase): sucB (CTR_0541), sucB (CTR_3991).
2-Oxoadipate => Glutaryl-CoA. 2-Oxoadipate + CoA + NAD+ <=> Glutaryl-CoA + CO2 + NADH + H+ (R01933, EC 1.2.1.-). Catalysed by dihydrolipoyl dehydrogenase: lpdA; 2-oxoglutarate dehydrogenase E2 component (dihydrolipoamide succinyltransferase): sucB.
Pyruvate => Acetyl-CoA. Pyruvate + CoA + NAD+ <=> Acetyl-CoA + CO2 + NADH + H+ (R00209, EC 1.2.1.104). Catalysed by pyruvate dehydrogenase E1 component subunit alpha: pdhA (CTR_2401); pyruvate dehydrogenase E1 component subunit beta: pdhB (CTR_2411); dihydrolipoyl dehydrogenase: lpdA; pyruvate dehydrogenase E2 component (dihydrolipoyllysine-residue acetyltransferase): pdhC (CTR_2421).
3-Methyl-2-oxobutanoic acid => 2-Methylpropanoyl-CoA. 3-Methyl-2-oxobutanoic acid + CoA + NAD+ <=> 2-Methylpropanoyl-CoA + CO2 + NADH + H+ (R01210, EC 1.2.1.25). Catalysed by dihydrolipoyl dehydrogenase: lpdA; 2-oxoisovalerate dehydrogenase E1 component: CTR_3381.
(S)-3-Methyl-2-oxopentanoic acid => (S)-2-Methylbutanoyl-CoA. (S)-3-Methyl-2-oxopentanoic acid + CoA + NAD+ <=> (S)-2-Methylbutanoyl-CoA + CO2 + NADH + H+ (R03171, EC 1.2.1.25). Catalysed by dihydrolipoyl dehydrogenase: lpdA; 2-oxoisovalerate dehydrogenase E1 component: CTR_3381.
Oxaloacetate <=> L-Aspartate. L-Aspartate + 2-Oxoglutarate <=> Oxaloacetate + L-Glutamate (R00355, EC 2.6.1.1). Catalysed by aspartate aminotransferase: aspC.
4-Methyl-2-oxopentanoate => 3-Methylbutanoyl-CoA. 4-Methyl-2-oxopentanoate + CoA + NAD+ <=> 3-Methylbutanoyl-CoA + CO2 + NADH + H+ (R01651, EC 1.2.1.25). Catalysed by dihydrolipoyl dehydrogenase: lpdA; 2-oxoisovalerate dehydrogenase E1 component: CTR_3381.

Modules complete in this genome
Pyruvate oxidation, pyruvate => acetyl-CoA (M00307)
